Pathway: Metabolic pathways - Pigmentiphaga sp. H8 (part 6 of 9)
KEGG pathway pig01100
Organism: Pigmentiphaga sp. H8 (Prokaryotes > Bacteria > Betaproteobacteria > Pigmentiphaga)
Projected from a reference pathway through KEGG orthologs, so not all of it need apply to this organism.

## Further reactions
  5-Methylphenazine-1-carboxylate <=> Pyocyanine. 5-Methylphenazine-1-carboxylate + NADH + Oxygen <=> Pyocyanine + NAD+ + CO2 + H2O (R11346, EC 1.14.13.218). Catalysed by 5-methylphenazine-1-carboxylate 1-monooxygenase: EGT29_07110, EGT29_22735, EGT29_28210.
  5-Aminopentanoate <=> 5-Oxopentanoate. 5-Aminopentanoate + 2-Oxoglutarate <=> 5-Oxopentanoate + L-Glutamate (R02274, EC 2.6.1.48). Catalysed by 4-aminobutyrate aminotransferase / (S)-3-amino-2-methylpropionate transaminase / 5-aminovalerate transaminase: EGT29_20370.
  5-Oxopentanoate <=> Glutarate. 5-Oxopentanoate + NAD+ + H2O <=> Glutarate + NADH + H+ (R02401, EC 1.2.1.20). Catalysed by succinate-semialdehyde dehydrogenase / glutarate-semialdehyde dehydrogenase: EGT29_10185, EGT29_11440, EGT29_15575, EGT29_16310, EGT29_16780, EGT29_18115, EGT29_21885, EGT29_22420, EGT29_23785, EGT29_25070.
  Glutarate <=> Glutaryl-CoA. Glutarate + Succinyl-CoA <=> Glutaryl-CoA + Succinate (R13035, EC 2.8.3.-). Catalysed by glutaryl-CoA transferase: EGT29_14520, EGT29_25750, EGT29_27365, EGT29_28235.
  Glutaryl-CoA <=> Crotonoyl-CoA. Glutaryl-CoA + Electron-transferring flavoprotein <=> Crotonoyl-CoA + Reduced electron-transferring flavoprotein + CO2 (R02488, EC 1.3.8.6). Catalysed by glutaryl-CoA dehydrogenase: EGT29_19670.
  2-Oxoadipate <=> (R)-2-Hydroxyglutarate. 2-Oxoadipate + Oxygen <=> (R)-2-Hydroxyglutarate + CO2 (R13011, EC 1.13.11.93). Catalysed by 2-oxoadipate dioxygenase/decarboxylase: EGT29_21375.
  D-Glycerate <=> 2-Phospho-D-glycerate. D-Glycerate + ATP <=> 2-Phospho-D-glycerate + ADP (R08572, EC 2.7.1.165). Catalysed by glycerate 2-kinase: EGT29_04440.
  D-Ribulose 1-phosphate <=> Glycerone phosphate. D-Ribulose 1-phosphate <=> Glycerone phosphate + Glycolaldehyde (R12696, EC 4.1.2.17). Catalysed by L-fuculose-phosphate aldolase: EGT29_02705, EGT29_28310.
  Demethylmenaquinol <=> Menaquinol. Demethylmenaquinol + S-Adenosyl-L-methionine <=> Menaquinol + S-Adenosyl-L-homocysteine (R09736, EC 2.1.1.163). Catalysed by demethylmenaquinone methyltransferase / 2-methoxy-6-polyprenyl-1,4-benzoquinol methylase: ubiE.
  Xylitol <=> D-Xylulose. Xylitol + NAD+ <=> D-Xylulose + NADH + H+ (R01896, EC 1.1.1.14). Catalysed by L-iditol 2-dehydrogenase: EGT29_21860.
  Cob(II)yrinate a,c diamide <=> Adenosyl cobyrinate a,c diamide. 2 ATP + 2 Cob(II)yrinate a,c diamide + [Reduced NADPH---hemoprotein reductase] <=> 2 Triphosphate + 2 Adenosyl cobyrinate a,c diamide + [Oxidized NADPH---hemoprotein reductase] (R12184, EC 2.5.1.17). Catalysed by cob(I)alamin adenosyltransferase: EGT29_06380.
  Adenosyl cobyrinate hexaamide <=> Adenosyl cobinamide. ATP + Adenosyl cobyrinate hexaamide + (R)-1-Aminopropan-2-ol <=> ADP + Orthophosphate + Adenosyl cobinamide (R07302, EC 6.3.1.10). Catalysed by adenosylcobinamide-phosphate synthase: EGT29_08985.
  Adenosyl cobyrinate hexaamide <=> Adenosyl cobinamide phosphate. Adenosyl cobyrinate hexaamide + D-1-Aminopropan-2-ol O-phosphate + ATP <=> Adenosyl cobinamide phosphate + ADP + Orthophosphate (R06529, EC 6.3.1.10). Catalysed by adenosylcobinamide-phosphate synthase: EGT29_08985.
  p-Tolualdehyde <=> Toluate. p-Tolualdehyde + NADP+ + H2O <=> Toluate + NADPH + H+ (R05289, EC 1.2.1.28). Catalysed by benzaldehyde dehydrogenase (NAD): EGT29_06430, EGT29_13730.
  2-Methylbenzaldehyde <=> o-Toluate. 2-Methylbenzaldehyde + NADP+ + H2O <=> o-Toluate + NADPH + H+ (R05663, EC 1.2.1.28). Catalysed by benzaldehyde dehydrogenase (NAD): EGT29_06430, EGT29_13730.
  3-Methylbenzaldehyde <=> m-Methylbenzoate. 3-Methylbenzaldehyde + NADP+ + H2O <=> m-Methylbenzoate + NADPH + H+ (R05664, EC 1.2.1.28). Catalysed by benzaldehyde dehydrogenase (NAD): EGT29_06430, EGT29_13730.
  5-Carboxy-2-pentenoyl-CoA <=> (3S)-3-Hydroxyadipyl-CoA. 5-Carboxy-2-pentenoyl-CoA + H2O <=> (3S)-3-Hydroxyadipyl-CoA (R06942, EC 4.2.1.17). Catalysed by enoyl-CoA hydratase: EGT29_00410, EGT29_23505.
  (3S)-3-Hydroxyadipyl-CoA <=> 3-Oxoadipyl-CoA. (3S)-3-Hydroxyadipyl-CoA + NAD+ <=> 3-Oxoadipyl-CoA + NADH + H+ (R06941, EC 1.1.1.157). Catalysed by 3-hydroxybutyryl-CoA dehydrogenase: EGT29_08280, EGT29_24285.
  3-Oxoadipyl-CoA <=> Succinyl-CoA. Succinyl-CoA + Acetyl-CoA <=> CoA + 3-Oxoadipyl-CoA (R00829, EC 2.3.1.16). Catalysed by acetyl-CoA acyltransferase: EGT29_04265.
  Pyruvate <=> L-Alanine. L-Alanine + 2-Oxoglutarate <=> Pyruvate + L-Glutamate (R00258, EC 2.6.1.2). Catalysed by alanine-synthesizing transaminase: EGT29_12595.
  Benzoate <=> (1R,6S)-1,6-Dihydroxycyclohexa-2,4-diene-1-carboxylate. Benzoate + NADH + H+ + Oxygen <=> (1R,6S)-1,6-Dihydroxycyclohexa-2,4-diene-1-carboxylate + NAD+ (R05621, EC 1.14.12.10). Catalysed by benzoate/toluate 1,2-dioxygenase subunit alpha: EGT29_00200, EGT29_23185, EGT29_24465; benzoate/toluate 1,2-dioxygenase subunit beta: EGT29_00205, EGT29_07530, EGT29_23180, EGT29_24460.
  Toluate <=> cis-1,2-Dihydroxy-4-methylcyclohexa-3,5-diene-1-carboxylate. Toluate + Oxygen + NADH + H+ <=> cis-1,2-Dihydroxy-4-methylcyclohexa-3,5-diene-1-carboxylate + NAD+ (R05290, EC 1.14.12.-). Catalysed by benzoate/toluate 1,2-dioxygenase subunit alpha: EGT29_00200, EGT29_23185, EGT29_24465; benzoate/toluate 1,2-dioxygenase subunit beta: EGT29_00205, EGT29_07530, EGT29_23180, EGT29_24460.
  o-Toluate <=> 1,2-Dihydroxy-6-methylcyclohexa-3,5-dienecarboxylate. o-Toluate + Oxygen + NADH + H+ <=> 1,2-Dihydroxy-6-methylcyclohexa-3,5-dienecarboxylate + NAD+ (R05428, EC 1.14.12.-). Catalysed by benzoate/toluate 1,2-dioxygenase subunit alpha: EGT29_00200, EGT29_23185, EGT29_24465; benzoate/toluate 1,2-dioxygenase subunit beta: EGT29_00205, EGT29_07530, EGT29_23180, EGT29_24460.
  m-Methylbenzoate <=> 1,6-Dihydroxy-5-methylcyclohexa-2,4-dienecarboxylate. m-Methylbenzoate + NADH + Oxygen + H+ <=> 1,6-Dihydroxy-5-methylcyclohexa-2,4-dienecarboxylate + NAD+ (R05665, EC 1.14.12.-). Catalysed by benzoate/toluate 1,2-dioxygenase subunit alpha: EGT29_00200, EGT29_23185, EGT29_24465; benzoate/toluate 1,2-dioxygenase subunit beta: EGT29_00205, EGT29_07530, EGT29_23180, EGT29_24460.
  Anthraniloyl-CoA <=> 2-Methylquinolin-4-ol. Anthraniloyl-CoA + 2 Malonyl-CoA <=> 2-Methylquinolin-4-ol + 3 CO2 + 3 CoA (R12049, EC 2.3.1.-). Catalysed by acyl carrier protein: EGT29_15855.
  Indoleglycerol phosphate <=> Indole. Indoleglycerol phosphate <=> Indole + D-Glyceraldehyde 3-phosphate (R02340, EC 4.2.1.20). Catalysed by tryptophan synthase alpha chain: EGT29_16000; tryptophan synthase beta chain: trpB.
  Acetate <=> Acetyl-CoA. ATP + Acetate + CoA <=> AMP + Diphosphate + Acetyl-CoA (R00235, EC 6.2.1.1). Catalysed by acetyl-CoA synthetase: acs (EGT29_07430), EGT29_11210.
  L-Gulonate <=> L-Gulono-1,4-lactone. L-Gulono-1,4-lactone + H2O <=> L-Gulonate (R02933, EC 3.1.1.17). Catalysed by gluconolactonase: EGT29_13090, EGT29_18000, EGT29_18745, EGT29_24560, EGT29_26795.
  5,10-Methylenetetrahydrofolate <=> 5-Methyltetrahydrofolate. 5-Methyltetrahydrofolate + NAD+ <=> 5,10-Methylenetetrahydrofolate + NADH + H+ (R07168, EC 1.5.1.54). Catalysed by methylenetetrahydrofolate reductase (NADH): metF (EGT29_25425).
  D-Galactonate <=> 2-Dehydro-3-deoxy-D-galactonate. D-Galactonate <=> 2-Dehydro-3-deoxy-D-galactonate + H2O (R03033, EC 4.2.1.6). Catalysed by galactonate dehydratase: EGT29_12750.
  Thiamin monophosphate <=> Thiamine. Thiamin monophosphate + H2O <=> Thiamine + Orthophosphate (R02135, EC 3.1.3.100). Catalysed by ribosome biogenesis GTPase / thiamine phosphate phosphatase: rsgA (EGT29_19175).
  2-trans,6-trans-Farnesal <=> Farnesoic acid. 2-trans,6-trans-Farnesal + NAD+ + H2O <=> Farnesoic acid + NADH + H+ (R08146, EC 1.2.1.3). Catalysed by aldehyde dehydrogenase (NAD+): EGT29_08925, EGT29_10140, EGT29_10160, EGT29_24095.
  Naphthalene <=> cis-1,2-Dihydronaphthalene-1,2-diol. Naphthalene + Oxygen + NADH + H+ <=> cis-1,2-Dihydronaphthalene-1,2-diol + NAD+ (R02968, EC 1.14.12.12). Catalysed by naphthalene 1,2-dioxygenase ferredoxin component: EGT29_23970; naphthalene 1,2-dioxygenase ferredoxin reductase component: EGT29_02420, EGT29_23985.
  5-Hydroxyisourate <=> 5-Hydroxy-2-oxo-4-ureido-2,5-dihydro-1H-imidazole-5-carboxylate. 5-Hydroxyisourate + H2O <=> 5-Hydroxy-2-oxo-4-ureido-2,5-dihydro-1H-imidazole-5-carboxylate (R06601, EC 3.5.2.17). Catalysed by 5-hydroxyisourate hydrolase: uraH (EGT29_15645).
  (S)-Allantoin <=> Allantoate. (S)-Allantoin + H2O <=> Allantoate (R02425, EC 3.5.2.5). Catalysed by allantoinase: puuE (EGT29_15650).
  L-Threonine <=> 2-Oxobutanoate. L-Threonine <=> 2-Oxobutanoate + Ammonia (R00996, EC 4.3.1.19). Catalysed by threonine dehydratase: ilvA (EGT29_03550), EGT29_24280.
  L-Serine <=> O-Acetyl-L-serine. L-Serine + Acetyl-CoA <=> O-Acetyl-L-serine + CoA (R00586, EC 2.3.1.30). Catalysed by serine O-acetyltransferase: EGT29_09450.
  Chorismate <=> 3-[(1-Carboxyvinyl)oxy]benzoate. Chorismate <=> 3-[(1-Carboxyvinyl)oxy]benzoate + H2O (R10666, EC 4.2.1.151). Catalysed by chorismate dehydratase: EGT29_16165.
  (2R)-3-Sulfolactate <=> 3-Sulfopyruvate. (2R)-3-Sulfolactate + NAD+ <=> 3-Sulfopyruvate + NADH + H+ (R07136, EC 1.1.1.337, 1.1.1.37). Catalysed by malate dehydrogenase: EGT29_12770; L-2-hydroxycarboxylate dehydrogenase (NAD+): EGT29_10430.
  3-Oxopropanoate <=> Acetyl-CoA. 3-Oxopropanoate + CoA + NAD+ <=> Acetyl-CoA + CO2 + NADH + H+ (R00705, EC 1.2.1.18, 1.2.1.27). Catalysed by malonate-semialdehyde dehydrogenase (acetylating) / methylmalonate-semialdehyde dehydrogenase: EGT29_27875.
  3-Oxopropanoate <=> Acetyl-CoA. 3-Oxopropanoate + CoA + NADP+ <=> Acetyl-CoA + CO2 + NADPH + H+ (R00706, EC 1.2.1.18). Catalysed by malonate-semialdehyde dehydrogenase (acetylating) / methylmalonate-semialdehyde dehydrogenase: EGT29_27875.
  2-Hydroxy-5-carboxymethylmuconate semialdehyde <=> 5-Carboxymethyl-2-hydroxymuconate. 2-Hydroxy-5-carboxymethylmuconate semialdehyde + NAD+ + H2O <=> 5-Carboxymethyl-2-hydroxymuconate + NADH + H+ (R04418, EC 1.1.1.312, 1.2.1.60). Catalysed by 5-carboxymethyl-2-hydroxymuconic-semialdehyde dehydrogenase: EGT29_01935; 2-hydroxy-4-carboxymuconate semialdehyde hemiacetal dehydrogenase: EGT29_11670.
  5-Carboxymethyl-2-hydroxymuconate <=> 5-Carboxy-2-oxohept-3-enedioate (R04379, EC 5.3.3.10). Catalysed by 5-carboxymethyl-2-hydroxymuconate isomerase: EGT29_06285.
  2,3-Dihydroxy-p-cumate <=> 2-Hydroxy-3-carboxy-6-oxo-7-methylocta-2,4-dienoate. 2,3-Dihydroxy-p-cumate + Oxygen <=> 2-Hydroxy-3-carboxy-6-oxo-7-methylocta-2,4-dienoate (R05248, EC 1.13.11.-). Catalysed by 2,3-dihydroxy-p-cumate/2,3-dihydroxybenzoate 3,4-dioxygenase: EGT29_19365.
  2-Hydroxy-3-carboxy-6-oxo-7-methylocta-2,4-dienoate <=> 2-Hydroxy-6-oxo-7-methylocta-2,4-dienoate. 2-Hydroxy-3-carboxy-6-oxo-7-methylocta-2,4-dienoate <=> 2-Hydroxy-6-oxo-7-methylocta-2,4-dienoate + CO2 (R05377, EC 4.1.1.-). Catalysed by HCOMODA/2-hydroxy-3-carboxy-muconic semialdehyde decarboxylase: EGT29_19360.
  2-Hydroxycyclohexane-1-carbonyl-CoA <=> 2-Oxocyclohexane-1-carbonyl-CoA. 2-Hydroxycyclohexane-1-carbonyl-CoA + NAD+ <=> 2-Oxocyclohexane-1-carbonyl-CoA + NADH + H+ (R05582, EC 1.1.1.-). Catalysed by 2-hydroxycyclohexanecarboxyl-CoA dehydrogenase: EGT29_26375.
  Acetoacetate <=> (R)-3-Hydroxybutanoate. (R)-3-Hydroxybutanoate + NAD+ <=> Acetoacetate + NADH + H+ (R01361, EC 1.1.1.30). Catalysed by 3-hydroxybutyrate dehydrogenase: EGT29_10170, EGT29_18595.
  1-Dephospho-KDO2-lipid A <=> 1-PEtN-KDO2-lipid A. Phosphatidylethanolamine + 1-Dephospho-KDO2-lipid A <=> Diacylglycerol + 1-PEtN-KDO2-lipid A (R12202, EC 2.7.8.43). Catalysed by lipid A ethanolaminephosphotransferase: EGT29_14075.
  (Z)-3-Ureidoacrylate peracid <=> (Z)-3-Peroxyaminoacrylate. (Z)-3-Ureidoacrylate peracid + H2O <=> (Z)-3-Peroxyaminoacrylate + Carbamate (R09947, EC 3.5.1.110). Catalysed by ureidoacrylate peracid hydrolase: EGT29_01860, EGT29_02725.
  L-Serine <=> Pyruvate. L-Serine <=> Pyruvate + Ammonia (R00220, EC 4.3.1.17, 4.3.1.19). Catalysed by L-serine dehydratase: EGT29_01360; threonine dehydratase: ilvA, EGT29_24280.
  3-Aminopropanal <=> beta-Alanine. 3-Aminopropanal + NAD+ + H2O <=> beta-Alanine + NADH + H+ (R00904, EC 1.2.1.3). Catalysed by aldehyde dehydrogenase (NAD+): EGT29_08925, EGT29_10140, EGT29_10160, EGT29_24095.
  8-Amino-7-(carboxyamino)nonanoate <=> Dethiobiotin. 8-Amino-7-(carboxyamino)nonanoate + ATP <=> Dethiobiotin + ADP + Orthophosphate (R12934, EC 6.3.3.3). Catalysed by dethiobiotin synthetase: bioD.
  CDP-4-dehydro-6-deoxy-D-glucose <=> CDP-4-dehydro-3,6-dideoxy-D-glucose. CDP-4-dehydro-3,6-dideoxy-D-glucose + NAD+ + H2O <=> CDP-4-dehydro-6-deoxy-D-glucose + NADH + H+ (R03391, EC 1.17.1.1). Catalysed by CDP-4-dehydro-6-deoxyglucose reductase, E3: EGT29_07210, EGT29_10480, EGT29_12010, EGT29_12130.
  CDP-4-dehydro-6-deoxy-D-glucose <=> CDP-4-dehydro-3,6-dideoxy-D-glucose. CDP-4-dehydro-3,6-dideoxy-D-glucose + NADP+ + H2O <=> CDP-4-dehydro-6-deoxy-D-glucose + NADPH + H+ (R03392, EC 1.17.1.1). Catalysed by CDP-4-dehydro-6-deoxyglucose reductase, E3: EGT29_07210, EGT29_10480, EGT29_12010, EGT29_12130.
  L-Histidine <=> Hercynine. L-Histidine + 3 S-Adenosyl-L-methionine + H+ <=> Hercynine + 3 S-Adenosyl-L-homocysteine (R01169, EC 2.1.1.44). Catalysed by L-histidine Nalpha-methyltransferase: egtD (EGT29_17435).
  1D-myo-Inositol 3-phosphate <=> myo-Inositol. 1D-myo-Inositol 3-phosphate + H2O <=> myo-Inositol + Orthophosphate (R01187, EC 3.1.3.25). Catalysed by myo-inositol-1(or 4)-monophosphatase: EGT29_04465, EGT29_09700.
  (S)-Malate <=> Pyruvate + CO2. (S)-Malate + NADP+ <=> Pyruvate + CO2 + NADPH + H+ (R00216, EC 1.1.1.40). Catalysed by malate dehydrogenase (oxaloacetate-decarboxylating)(NADP+): EGT29_00530, EGT29_21040, EGT29_21920.
  UDP-alpha-D-galactose <=> UDP-glucose. UDP-glucose <=> UDP-alpha-D-galactose (R00291, EC 5.1.3.2). Catalysed by UDP-glucose 4-epimerase: galE (EGT29_22795).
  1-Acyl-sn-glycerol 3-phosphate <=> Phosphatidate. Phosphatidate + CoA <=> 1-Acyl-sn-glycerol 3-phosphate + Acyl-CoA (R02241, EC 2.3.1.51). Catalysed by 1-acyl-sn-glycerol-3-phosphate acyltransferase: EGT29_04600, EGT29_20500.
  1-Pyrroline-4-hydroxy-2-carboxylate <=> 2,5-Dioxopentanoate. 1-Pyrroline-4-hydroxy-2-carboxylate + H2O <=> 2,5-Dioxopentanoate + Ammonia (R02280, EC 3.5.4.22). Catalysed by 1-pyrroline-4-hydroxy-2-carboxylate deaminase: EGT29_19965.
  2,5-Dioxopentanoate <=> 2-Oxoglutarate. 2,5-Dioxopentanoate + NADP+ + H2O <=> 2-Oxoglutarate + NADPH + H+ (R00264, EC 1.2.1.3). Catalysed by aldehyde dehydrogenase (NAD+): EGT29_08925, EGT29_10140, EGT29_10160, EGT29_24095.
  (S)-1-Pyrroline-5-carboxylate <=> L-Proline. L-Proline + NAD+ <=> (S)-1-Pyrroline-5-carboxylate + NADH + H+ (R01248, EC 1.5.1.2). Catalysed by pyrroline-5-carboxylate reductase: EGT29_08580.
  Ectoine <=> N(alpha)-Acetyl-L-2,4-diaminobutyrate. Ectoine + H2O <=> N(alpha)-Acetyl-L-2,4-diaminobutyrate (R09800, EC 3.5.4.44). Catalysed by ectoine hydrolase: EGT29_03410.
  Prephenate <=> 3-(4-Hydroxyphenyl)pyruvate. Prephenate + NAD+ <=> 3-(4-Hydroxyphenyl)pyruvate + CO2 + NADH + H+ (R01728, EC 1.3.1.12). Catalysed by prephenate dehydrogenase: EGT29_08740.
  Prephenate <=> L-Arogenate. Oxaloacetate + L-Arogenate <=> L-Aspartate + Prephenate (R01731, EC 2.6.1.57). Catalysed by aromatic-amino-acid transaminase: EGT29_02395, EGT29_12670.
  Benzaldehyde <=> Benzoate. Benzaldehyde + NAD+ + H2O <=> Benzoate + NADH + H+ (R01419, EC 1.2.1.28). Catalysed by benzaldehyde dehydrogenase (NAD): EGT29_06430, EGT29_13730.
  L-Arogenate <=> L-Phenylalanine. L-Arogenate <=> L-Phenylalanine + H2O + CO2 (R00691, EC 4.2.1.51). Catalysed by chorismate mutase / prephenate dehydratase: pheA.
  Betaine aldehyde <=> Betaine. Betaine aldehyde + NAD+ + H2O <=> Betaine + NADH + 2 H+ (R02565, EC 1.2.1.8). Catalysed by betaine-aldehyde dehydrogenase: EGT29_00425, EGT29_03165, EGT29_03305, EGT29_05170, EGT29_10215, EGT29_14275, EGT29_21790.
  Betaine aldehyde <=> Betaine. Betaine aldehyde + NADP+ + H2O <=> Betaine + NADPH + 2 H+ (R02566, EC 1.2.1.8). Catalysed by betaine-aldehyde dehydrogenase: EGT29_00425, EGT29_03165, EGT29_03305, EGT29_05170, EGT29_10215, EGT29_14275, EGT29_21790.
  Nitrate <=> Nitrite. Nitrate + Hydroquinone <=> Nitrite + Quinone + H2O (R09497, EC 1.7.5.1). Catalysed by nitrate reductase / nitrite oxidoreductase, alpha subunit: EGT29_22135; nitrate reductase / nitrite oxidoreductase, beta subunit: narH; nitrate reductase gamma subunit: narI.
  Hexadecanoic acid <=> Palmitoyl-CoA. ATP + Hexadecanoic acid + CoA <=> AMP + Palmitoyl-CoA + Diphosphate (R01280, EC 6.2.1.3). Catalysed by long-chain-fatty-acid---CoA ligase: EGT29_04455, EGT29_06505, EGT29_13065, EGT29_22550, EGT29_23935.
  Ubiquinone + NADH + H+ => Ubiquinol + NAD+. Ubiquinone + NADH + H+ + 4 H+ <=> Ubiquinol + NAD+ + 4 H+ (R11945, EC 7.1.1.2). Catalysed by NADH-quinone oxidoreductase subunit A: EGT29_11035; NADH-quinone oxidoreductase subunit B: EGT29_11040; NADH-quinone oxidoreductase subunit C: EGT29_11045; NADH-quinone oxidoreductase subunit D: EGT29_11050; NADH-quinone oxidoreductase subunit E: nuoE (EGT29_11055); NADH-quinone oxidoreductase subunit F: nuoF (EGT29_11060); NADH-quinone oxidoreductase subunit G: EGT29_11065; NADH-quinone oxidoreductase subunit H: nuoH (EGT29_11070); NADH-quinone oxidoreductase subunit I: nuoI (EGT29_11075); NADH-quinone oxidoreductase subunit J: EGT29_11080; NADH-quinone oxidoreductase subunit K: nuoK (EGT29_11085); NADH-quinone oxidoreductase subunit L: EGT29_11090; NADH-quinone oxidoreductase subunit M: EGT29_11095; NADH-quinone oxidoreductase subunit N: nuoN (EGT29_11100).
  D-Ribose 5-phosphate <=> 5-Phospho-alpha-D-ribose 1-diphosphate. ATP + D-Ribose 5-phosphate <=> AMP + 5-Phospho-alpha-D-ribose 1-diphosphate (R01049, EC 2.7.6.1). Catalysed by ribose-phosphate pyrophosphokinase: EGT29_01635.
  Anthranilate <=> Catechol. Anthranilate + Oxygen + NADH + H+ <=> Catechol + Ammonia + CO2 + NAD+ (R00823, EC 1.14.12.1). Catalysed by anthranilate 1,2-dioxygenase large subunit: EGT29_02425, EGT29_02765, EGT29_04660, EGT29_12115, EGT29_26485, EGT29_27770; anthranilate 1,2-dioxygenase small subunit: EGT29_02430, EGT29_02760, EGT29_04665, EGT29_12120, EGT29_26490, EGT29_27775; anthranilate 1,2-dioxygenase ferredoxin reductase component: EGT29_26480.
  Anthranilate <=> Catechol. Anthranilate + Oxygen + NADPH + H+ <=> Catechol + Ammonia + CO2 + NADP+ (R00825, EC 1.14.12.1). Catalysed by anthranilate 1,2-dioxygenase large subunit: EGT29_02425, EGT29_02765, EGT29_04660, EGT29_12115, EGT29_26485, EGT29_27770; anthranilate 1,2-dioxygenase small subunit: EGT29_02430, EGT29_02760, EGT29_04665, EGT29_12120, EGT29_26490, EGT29_27775; anthranilate 1,2-dioxygenase ferredoxin reductase component: EGT29_26480.
  2-Oxoadipate <=> Glutaryl-CoA. 2-Oxoadipate + CoA + NAD+ <=> Glutaryl-CoA + CO2 + NADH + H+ (R01933, EC 1.2.1.-). Catalysed by dihydrolipoyl dehydrogenase: lpdA; 2-oxoglutarate dehydrogenase E2 component (dihydrolipoamide succinyltransferase): odhB.
  Malonyl-[acyl-carrier protein] + Hexadecanoyl-[acp] <=> 3-Oxostearoyl-[acp]. Hexadecanoyl-[acp] + Malonyl-[acyl-carrier protein] <=> 3-Oxostearoyl-[acp] + Acyl-carrier protein + CO2 (R07762, EC 2.3.1.179). Catalysed by 3-oxoacyl-[acyl-carrier-protein] synthase II: fabF.
  3-Oxostearoyl-[acp] <=> (3R)-3-Hydroxyoctadecanoyl-[acyl-carrier protein]. 3-Oxostearoyl-[acp] + NADPH + H+ <=> (3R)-3-Hydroxyoctadecanoyl-[acyl-carrier protein] + NADP+ (R07763, EC 1.1.1.100). Catalysed by 3-oxoacyl-[acyl-carrier protein] reductase: EGT29_01775, EGT29_02165, EGT29_05205, EGT29_08890, EGT29_10440, EGT29_11320, fabG, EGT29_16475, EGT29_18225, EGT29_20080, EGT29_20860, EGT29_22060, EGT29_22635, EGT29_23730, EGT29_24120.
  (3R)-3-Hydroxyoctadecanoyl-[acyl-carrier protein] <=> (2E)-Octadecenoyl-[acp]. (3R)-3-Hydroxyoctadecanoyl-[acyl-carrier protein] <=> (2E)-Octadecenoyl-[acp] + H2O (R07764, EC 2.3.1.-, 4.2.1.-). Catalysed by 3-hydroxyacyl-[acyl-carrier-protein] dehydratase: fabZ.
  (2E)-Octadecenoyl-[acp] <=> Octadecanoyl-[acyl-carrier protein]. (2E)-Octadecenoyl-[acp] + NADH + H+ <=> Octadecanoyl-[acyl-carrier protein] + NAD+ (R07765, EC 1.3.1.9). Catalysed by enoyl-[acyl-carrier protein] reductase I: fabI; enoyl-[acyl-carrier protein] reductase II: EGT29_08410.
  Retinol <=> Retinal. Retinol + NAD+ <=> Retinal + NADH + H+ (R02124, EC 1.1.1.1). Catalysed by S-(hydroxymethyl)glutathione dehydrogenase / alcohol dehydrogenase: EGT29_16535, EGT29_21975.
  CoA <=> Acyl-carrier protein. CoA + Apo-[acyl-carrier protein] <=> Adenosine 3',5'-bisphosphate + Acyl-carrier protein (R01625, EC 2.7.8.7). Catalysed by holo-[acyl-carrier protein] synthase: EGT29_15790.
  Acetyl-CoA <=> Malonyl-CoA. Malonyl-CoA <=> Acetyl-CoA + CO2 (R00233, EC 4.1.1.9). Catalysed by malonyl-CoA decarboxylase: EGT29_15155.
  Acetoacetyl-CoA <=> Acetoacetate. Succinyl-CoA + Acetoacetate <=> Succinate + Acetoacetyl-CoA (R00410, EC 2.8.3.5). Catalysed by 3-oxoacid CoA-transferase subunit A: EGT29_10550, EGT29_11160; 3-oxoacid CoA-transferase subunit B: EGT29_10555, EGT29_11165.
  Acetoacetyl-CoA <=> (S)-3-Hydroxybutanoyl-CoA. (S)-3-Hydroxybutanoyl-CoA + NADP+ <=> Acetoacetyl-CoA + NADPH + H+ (R01976, EC 1.1.1.157). Catalysed by 3-hydroxybutyryl-CoA dehydrogenase: EGT29_08280, EGT29_24285.
  (R)-3-Hydroxybutanoyl-CoA <=> Poly-beta-hydroxybutyrate. n (R)-3-Hydroxybutanoyl-CoA <=> Poly-beta-hydroxybutyrate + n CoA (R04254, EC 2.3.1.304). Catalysed by poly[(R)-3-hydroxyalkanoate] polymerase subunit PhaC: phaC (EGT29_13010).
  Poly-beta-hydroxybutyrate <=> (R)-3-((R)-3-Hydroxybutanoyloxy)butanoate. Poly-beta-hydroxybutyrate + H2O <=> Poly[(R)-3-hydroxybutanoate]x + (R)-3-((R)-3-Hydroxybutanoyloxy)butanoate (R05118, EC 3.1.1.75). Catalysed by poly(3-hydroxybutyrate) depolymerase: phaZ (EGT29_17370).
  3-Oxopropanoate <=> beta-Alanine. L-Alanine + 3-Oxopropanoate <=> Pyruvate + beta-Alanine (R00907, EC 2.6.1.18). Catalysed by beta-alanine--pyruvate transaminase: EGT29_20705.
  3-Oxopropanoate <=> beta-Alanine. beta-Alanine + 2-Oxoglutarate <=> 3-Oxopropanoate + L-Glutamate (R00908, EC 2.6.1.19). Catalysed by 4-aminobutyrate aminotransferase: gabT; 4-aminobutyrate aminotransferase / (S)-3-amino-2-methylpropionate transaminase / 5-aminovalerate transaminase: EGT29_20370.
  Methylmalonate <=> (R)-Methylmalonyl-CoA. Methylmalonate + CoA + ATP <=> (R)-Methylmalonyl-CoA + AMP + Diphosphate (R03383, EC 6.2.1.-). Catalysed by malonyl-CoA/methylmalonyl-CoA synthetase: EGT29_15140.
  Propanoyl-CoA <=> 2-Methylacetoacetyl-CoA. Propanoyl-CoA + Acetyl-CoA <=> CoA + 2-Methylacetoacetyl-CoA (R00927, EC 2.3.1.16). Catalysed by acetyl-CoA acyltransferase: EGT29_04265.
  2-Chloro-3-oxoadipate <=> 2,5-Dichloro-4-oxohex-2-enedioate. 2,5-Dichloro-4-oxohex-2-enedioate + 2 NADH + 2 H+ <=> 2-Chloro-3-oxoadipate + Hydrochloric acid + 2 NAD+ (R06848, EC 1.3.1.32). Catalysed by maleylacetate reductase: EGT29_02095, EGT29_18405.
  2,5-Dichloro-4-oxohex-2-enedioate <=> 2,5-Dichloro-carboxymethylenebut-2-en-4-olide. 2,5-Dichloro-carboxymethylenebut-2-en-4-olide + H2O <=> 2,5-Dichloro-4-oxohex-2-enedioate (R06835, EC 3.1.1.45). Catalysed by carboxymethylenebutenolidase: EGT29_18620.
  Fumarate <=> L-Aspartate. L-Aspartate <=> Fumarate + Ammonia (R00490, EC 4.3.1.1). Catalysed by aspartate ammonia-lyase: aspA (EGT29_04390).
  L-Glutamate <=> L-Glutamine. L-Glutamine + H2O <=> L-Glutamate + Ammonia (R00256, EC 6.3.5.5). Catalysed by carbamoyl-phosphate synthase large subunit: EGT29_19005; carbamoyl-phosphate synthase small subunit: EGT29_19010.
  L-Glutamate <=> D-Glutamate (R00260, EC 5.1.1.3). Catalysed by glutamate racemase: murI (EGT29_19520).
  2-Oxoglutarate <=> L-Glutamate. 2 L-Glutamate + NADP+ <=> L-Glutamine + 2-Oxoglutarate + NADPH + H+ (R00114, EC 1.4.1.13). Catalysed by glutamate synthase (NADPH) large chain: EGT29_24920; glutamate synthase (NADPH) small chain: EGT29_24915.
  L-Glutamate <=> (S)-1-Pyrroline-5-carboxylate. (S)-1-Pyrroline-5-carboxylate + NAD+ + 2 H2O <=> L-Glutamate + NADH + H+ (R00707, EC 1.2.1.88). Catalysed by RHH-type transcriptional regulator, proline utilization regulon repressor / proline dehydrogenase / delta 1-pyrroline-5-carboxylate dehydrogenase: EGT29_06975.
  2-Hydroxy-3-oxopropanoate <=> 2-Dehydro-3-deoxy-D-glucarate. 2-Hydroxy-3-oxopropanoate + Pyruvate <=> 2-Dehydro-3-deoxy-D-glucarate (R03277, EC 4.1.2.20). Catalysed by 2-dehydro-3-deoxyglucarate aldolase: EGT29_26460.
  Glyoxylate <=> Glycolate. Glycolate + NADP+ <=> Glyoxylate + NADPH + H+ (R00465, EC 1.1.1.79). Catalysed by glyoxylate/hydroxypyruvate reductase: EGT29_25495.
  L-erythro-4-Hydroxyglutamate <=> L-1-Pyrroline-3-hydroxy-5-carboxylate. L-1-Pyrroline-3-hydroxy-5-carboxylate + NAD+ + 2 H2O <=> L-erythro-4-Hydroxyglutamate + NADH + H+ (R04444, EC 1.2.1.88). Catalysed by RHH-type transcriptional regulator, proline utilization regulon repressor / proline dehydrogenase / delta 1-pyrroline-5-carboxylate dehydrogenase: EGT29_06975.
  L-erythro-4-Hydroxyglutamate <=> L-1-Pyrroline-3-hydroxy-5-carboxylate. L-1-Pyrroline-3-hydroxy-5-carboxylate + NADP+ + 2 H2O <=> L-erythro-4-Hydroxyglutamate + NADPH + H+ (R04445, EC 1.2.1.88). Catalysed by RHH-type transcriptional regulator, proline utilization regulon repressor / proline dehydrogenase / delta 1-pyrroline-5-carboxylate dehydrogenase: EGT29_06975.
  L-erythro-4-Hydroxyglutamate <=> L-4-Hydroxyglutamate semialdehyde. L-erythro-4-Hydroxyglutamate + NADH + H+ <=> L-4-Hydroxyglutamate semialdehyde + NAD+ + H2O (R05051, EC 1.2.1.88). Catalysed by RHH-type transcriptional regulator, proline utilization regulon repressor / proline dehydrogenase / delta 1-pyrroline-5-carboxylate dehydrogenase: EGT29_06975.
  (4R)-4-Hydroxy-2-oxoglutarate <=> L-erythro-4-Hydroxyglutamate. D-Aspartate + (4R)-4-Hydroxy-2-oxoglutarate <=> Oxaloacetate + L-erythro-4-Hydroxyglutamate (R05053, EC 2.6.1.21). Catalysed by D-alanine transaminase: EGT29_03760.
  Glyoxylate <=> Glycolate. Glycolate + Acceptor <=> Glyoxylate + Reduced acceptor (R00476, EC 1.1.99.14). Catalysed by glycolate dehydrogenase FAD-linked subunit: EGT29_06405; glycolate dehydrogenase FAD-binding subunit: glcE; glycolate dehydrogenase iron-sulfur subunit: EGT29_06415.
  L-Serine + Glyoxylate <=> Glycine + Hydroxypyruvate. L-Serine + Pyruvate <=> Hydroxypyruvate + L-Alanine (R00585, EC 2.6.1.51). Catalysed by alanine-glyoxylate transaminase / serine-glyoxylate transaminase / serine-pyruvate transaminase: EGT29_13880.
  Pyridoxine <=> Pyridoxine phosphate. ATP + Pyridoxine <=> ADP + Pyridoxine phosphate (R01909, EC 2.7.1.35). Catalysed by pyridoxine kinase: EGT29_06780.
  Hydroxypyruvate <=> 2-Hydroxy-3-oxopropanoate (R01394, EC 5.3.1.22). Catalysed by hydroxypyruvate isomerase: EGT29_24420.
  alpha-Aminopropiononitrile <=> Alanine. alpha-Aminopropiononitrile + 2 H2O <=> Alanine + Ammonia (R03542, EC 3.5.5.1). Catalysed by nitrilase: EGT29_10520, EGT29_26885.
  gamma-Amino-gamma-cyanobutanoate <=> Glutamate. gamma-Amino-gamma-cyanobutanoate + 2 H2O <=> Glutamate + Ammonia (R01887, EC 3.5.5.1). Catalysed by nitrilase: EGT29_10520, EGT29_26885.
  L-Aspartate <=> D-Aspartate (R00491, EC 5.1.1.13). Catalysed by aspartate racemase: EGT29_00275, EGT29_26585.
  Acetate <=> Acetyl-CoA. ATP + Acetate + CoA <=> ADP + Acetyl-CoA + Orthophosphate (R00229, EC 6.2.1.13). Catalysed by acetate---CoA ligase (ADP-forming): EGT29_07645, EGT29_10475, EGT29_12315, EGT29_25565.
  Acetate <=> Acetyl adenylate. ATP + Acetate <=> Diphosphate + Acetyl adenylate (R00316, EC 6.2.1.1). Catalysed by acetyl-CoA synthetase: acs, EGT29_11210.
  Acetyl adenylate <=> Acetyl-CoA. Acetyl adenylate + CoA <=> AMP + Acetyl-CoA (R00236, EC 6.2.1.1). Catalysed by acetyl-CoA synthetase: acs, EGT29_11210.
  Acetaldehyde <=> Acetate. Acetaldehyde + NAD+ + H2O <=> Acetate + NADH + H+ (R00710, EC 1.2.1.3). Catalysed by aldehyde dehydrogenase (NAD+): EGT29_08925, EGT29_10140, EGT29_10160, EGT29_24095; alcohol / (R,R)-butanediol / aldehyde dehydrogenase: EGT29_08520.
  Acetaldehyde <=> Phosphonoacetaldehyde. Phosphonoacetaldehyde + H2O <=> Acetaldehyde + Orthophosphate (R00747, EC 3.11.1.1). Catalysed by phosphonoacetaldehyde hydrolase: EGT29_12015.
  Phosphonoacetate <=> Acetate. Phosphonoacetate + H2O <=> Acetate + Orthophosphate (R00318, EC 3.11.1.2). Catalysed by phosphonoacetate hydrolase: phnA (EGT29_11350).
  Pyruvate <=> (R)-Lactate. (R)-Lactate + 2 Ferricytochrome c <=> Pyruvate + 2 Ferrocytochrome c + 2 H+ (R00197, EC 1.1.2.4). Catalysed by D-lactate dehydrogenase (cytochrome): EGT29_06400.
  Acetyl phosphate <=> Acetate. Acetyl phosphate + H2O <=> Acetate + Orthophosphate (R00317, EC 3.6.1.7). Catalysed by acylphosphatase: EGT29_00430.
  Pyruvate <=> Acetyl-CoA. Pyruvate + CoA + NAD+ <=> Acetyl-CoA + CO2 + NADH + H+ (R00209, EC 1.2.1.104). Catalysed by pyruvate dehydrogenase E1 component: aceE (EGT29_01140), aceE (EGT29_11730), mdeB (EGT29_13230); dihydrolipoyl dehydrogenase: lpdA; pyruvate dehydrogenase E2 component (dihydrolipoyllysine-residue acetyltransferase): aceF (EGT29_11735).
  Pyruvate <=> L-Cysteine. L-Cysteine + H2O <=> Hydrogen sulfide + Pyruvate + Ammonia (R00782, EC 4.4.1.13). Catalysed by cysteine-S-conjugate beta-lyase: metC.
